One subsystem of AL1 (cdanielmachado/yeast_36_strains), a genome-scale metabolic model of Saccharomyces cerevisiae S288C: 3 reactions and 5 genes.
The model file names no subsystems; reactions are grouped by the subsystem or pathway that their identifiers have in BiGG, VMH, KEGG or MetaCyc, so a group may be only a fragment of its pathway.

1. Heme O synthase  mitochondrial, EC 2.5.1.-
   Farnesyl diphosphate + H2O + Protoheme C34H30FeN4O4 => Heme O C49H56FeN4O5 + Diphosphate  (mitochondria)
   Genes: COX10 [YPL172C]

2. Heme O monooxygenase  mitochondrial
   Heme O C49H56FeN4O5 + NADH + O2 => H2O + Heme A C49H55FeN4O6 + NAD+  (mitochondria)
   Genes: COX15 [YER141W] and ARH1 [YDR376W] and YAH1 [YPL252C]

3. Sirohydrochlorin dehydrogenase
   Dihydrosirohydrochlorin + NADP+ => H+ + NADPH + Sirohydrochlorin  (cytosol)
   Genes: MET8 [YBR213W]

Genes: COX15, ARH1, YAH1, COX10, MET8

Subsystem: Porphyrin and chlorophyll metabolism